Transport [c, e] in Saccharomyces cerevisiae S288C
Subsystem of The Consensus Genome-Scale Metabolic Model of Yeast (hongzhonglu/digital_cell_course), a genome-scale metabolic model of Saccharomyces cerevisiae S288C. It holds 212 reactions and 93 genes.

- ATP [cytoplasm] + H2O [cytoplasm] => ADP [cytoplasm] + H+ [extracellular] + phosphate [cytoplasm]. ATPase, cytosolic (EC 3.6.1.5, 3.6.3.6), encoded by (PMP1 and PMP2 and PMA1) or (PMP1 and PMP2 and PMA2) or YND1. PMID 10409709.
- (R,R)-2,3-butanediol [cytoplasm] <=> (R,R)-2,3-butanediol [extracellular]. (R,R)-butanediol transport, no gene assigned. PMID 10938079.
- 2-methylbutyl acetate [cytoplasm] => 2-methylbutyl acetate [extracellular]. 2-methylbutyl transport, no gene assigned. PMID 10653746.
- gamma-aminobutyrate [extracellular] + H+ [extracellular] => gamma-aminobutyrate [cytoplasm] + H+ [cytoplasm]. 4-aminobutyrate transport, encoded by UGA4 or PUT4.
- 5-aminolevulinate [extracellular] + H+ [extracellular] => 5-aminolevulinate [cytoplasm] + H+ [cytoplasm]. 5-aminolevulinate transport, encoded by UGA4.
- 5-formyltetrahydrofolic acid [extracellular] <=> 5-formyltetrahydrofolic acid [cytoplasm]. 5-formyltetrahydrofolic acid transport, no gene assigned. PMID 8573145.
- ethyl acetate [cytoplasm] => ethyl acetate [extracellular]. acetic ester transport, no gene assigned. PMID 10653746.
- adenine [extracellular] + H+ [extracellular] => adenine [cytoplasm] + H+ [cytoplasm]. adenine transport, encoded by FCY2 or FCY21 or FCY22.
- adenosine [extracellular] + H+ [extracellular] => adenosine [cytoplasm] + H+ [cytoplasm]. adenosine transport, encoded by FUN26. PMID 10827169.
- allantoin [extracellular] => allantoin [cytoplasm]. allantoin uniport, encoded by DAL4.
- ammonium [extracellular] <=> ammonium [cytoplasm]. ammonia transport, encoded by ATO3 or MEP1 or MEP2 or MEP3. PMID 12966084.
- biotin [extracellular] + H+ [extracellular] => biotin [cytoplasm] + H+ [cytoplasm]. biotin uptake, encoded by VHT1.
- cytidine [extracellular] + H+ [extracellular] => cytidine [cytoplasm] + H+ [cytoplasm]. cytidine transport, encoded by FUN26. PMID 10827170.
- cytosine [extracellular] + H+ [extracellular] => cytosine [cytoplasm] + H+ [cytoplasm]. cytosine transport, encoded by FCY2 or FCY21 or FCY22 or TPN1.
- D-fructose [extracellular] => D-fructose [cytoplasm]. D-fructose transport, encoded by HXT15 or HXT7 or HXT6 or HXT3 or HXT13 or HXT10 or HXT4 or HXT1 or HXT5 or HXT8 or HXT9 or HXT16 or HXT2 or HXT17 or HXT11. equation curated (Issue #332)
- D-mannose [extracellular] + H+ [extracellular] => D-mannose [cytoplasm] + H+ [cytoplasm]. D-mannose transport, encoded by HXT15 or HXT7 or HXT1 or HXT6 or HXT3 or HXT13 or HXT10 or HXT5 or HXT8 or HXT9 or HXT16 or HXT17 or HXT11.
- folate [extracellular] <=> folate [cytoplasm]. folic acid transport, no gene assigned. PMID 15215118.
- D-glucose [extracellular] => D-glucose [cytoplasm]. glucose transport, encoded by HXT15 or MPH2 or HXT7 or HXT6 or HXT3 or STL1 or HXT13 or HXT10 or HXT4 or HXT1 or HXT5 or HXT8 or HXT9 or HXT16 or MPH3 or GAL2 or HXT2 or HXT17 or HXT11 or CIN10. PMID 10618490.
- glycerol [cytoplasm] => glycerol [extracellular]. glycerol transport via channel, encoded by AQY3 or FPS1.
- H+ [extracellular] + L-glycine [extracellular] <=> H+ [cytoplasm] + L-glycine [cytoplasm]. glycine transport, encoded by AGP1 or GAP1 or TAT2 or PUT4 or DIP5. PMID 9573211.
- guanine [extracellular] + H+ [extracellular] <=> guanine [cytoplasm] + H+ [cytoplasm]. guanine transport, encoded by FCY2 or FCY21 or FCY22.
- H+ [extracellular] + myo-inositol [extracellular] => H+ [cytoplasm] + myo-inositol [cytoplasm]. inositol transport, encoded by ITR1 or ITR2.
- iron(2+) [extracellular] => iron(2+) [cytoplasm]. iron (II) transport, encoded by FET4 or FET3. PMID 9115232.
- isoamyl acetate [cytoplasm] => isoamyl acetate [extracellular]. isoamyl acetate transport, no gene assigned. PMID 10653746.
- isobutyl acetate [cytoplasm] => isobutyl acetate [extracellular]. isobutyl acetate transport, no gene assigned. PMID 10653746.
- H+ [extracellular] + L-asparagine [extracellular] <=> H+ [cytoplasm] + L-asparagine [cytoplasm]. L-asparagine transport, encoded by AGP1 or GNP1 or GAP1 or DIP5. PMID 8660458.
- H+ [extracellular] + L-cysteine [extracellular] <=> H+ [cytoplasm] + L-cysteine [cytoplasm]. L-cystine transport, encoded by BAP2 or TAT1 or AGP1 or BAP3 or GNP1 or GAP1 or TAT2. PMID 9573211.
- H+ [extracellular] + L-glutamine [extracellular] <=> H+ [cytoplasm] + L-glutamine [cytoplasm]. L-glutamine transport, encoded by AGP1 or GNP1 or GAP1 or DIP5.
- H+ [extracellular] + L-histidine [extracellular] <=> H+ [cytoplasm] + L-histidine [cytoplasm]. L-histidine transport, encoded by TAT1 or HIP1 or GAP1.
- H+ [extracellular] + L-isoleucine [extracellular] <=> H+ [cytoplasm] + L-isoleucine [cytoplasm]. L-isoleucine transport, encoded by BAP2 or TAT1 or AGP1 or BAP3 or GAP1.
- H+ [extracellular] + L-leucine [extracellular] <=> H+ [cytoplasm] + L-leucine [cytoplasm]. L-leucine transport, encoded by BAP2 or TAT1 or AGP1 or BAP3 or GNP1 or GAP1.
- H+ [extracellular] + L-methionine [extracellular] <=> H+ [cytoplasm] + L-methionine [cytoplasm]. L-methionine transport, encoded by BAP2 or AGP1 or BAP3 or GNP1 or MUP1 or MUP3 or GAP1.
- H+ [extracellular] + L-phenylalanine [extracellular] <=> H+ [cytoplasm] + L-phenylalanine [cytoplasm]. L-phenylalanine transport, encoded by BAP2 or AGP1 or BAP3 or GAP1 or TAT2.
- H+ [extracellular] + L-serine [extracellular] <=> H+ [cytoplasm] + L-serine [cytoplasm]. L-serine transport, encoded by AGP1 or GNP1 or AGP3 or GAP1 or DIP5 or TMS1.
- H+ [extracellular] + L-threonine [extracellular] <=> H+ [cytoplasm] + L-threonine [cytoplasm]. L-threonine transport, encoded by AGP1 or GNP1 or GAP1. PMID 9489675.
- H+ [extracellular] + L-tryptophan [extracellular] <=> H+ [cytoplasm] + L-tryptophan [cytoplasm]. L-tryptophan transport, encoded by BAP2 or TAT1 or BAP3 or GAP1 or TAT2. PMID 9573211.
- H+ [extracellular] + L-tyrosine [extracellular] <=> H+ [cytoplasm] + L-tyrosine [cytoplasm]. L-tyrosine transport, encoded by BAP2 or TAT1 or AGP1 or BAP3 or GAP1 or TAT2.
- H+ [extracellular] + L-valine [extracellular] <=> H+ [cytoplasm] + L-valine [cytoplasm]. L-valine transport, encoded by BAP2 or TAT1 or AGP1 or BAP3 or GAP1.
- phenethyl acetate [cytoplasm] => phenethyl acetate [extracellular]. phenethyl acetate transport, no gene assigned. PMID 10653746.
- H+ [extracellular] + phosphate [extracellular] <=> H+ [cytoplasm] + phosphate [cytoplasm]. phosphate transport, encoded by PHO89 or PHO87 or PHO90 or PHO84 or PHO91.
- H+ [extracellular] + potassium [extracellular] <=> H+ [cytoplasm] + potassium [cytoplasm]. potassium transport, encoded by NHX1 or TRK1. PMID 3043197.
- putrescine [cytoplasm] => putrescine [extracellular]. putrescine excretion, encoded by TPO5. PMID 15668236. Closed in the default model.
- H+ [extracellular] + sodium [cytoplasm] <=> H+ [cytoplasm] + sodium [extracellular]. sodium proton antiporter, encoded by NHX1 or NHA1.
- spermidine [cytoplasm] => spermidine [extracellular]. spermidine excretion, encoded by TPO5. PMID 15668236. Closed in the default model.
- H+ [cytoplasm] + spermine [extracellular] <=> H+ [extracellular] + spermine [cytoplasm]. spermine transport, encoded by TPO2 or TPO1 or TPO4 or TPO3. PMID 9920864.
- sulphate [extracellular] => sulphate [cytoplasm]. sulfate uniport, encoded by SUL1 or SUL2.
- taurine [cytoplasm] <=> taurine [extracellular]. taurine transport, no gene assigned. PMID 8293962.
- H+ [extracellular] + thiamine [extracellular] => H+ [cytoplasm] + thiamine [cytoplasm]. thiamine transport, encoded by THI7 or NRT1 or THI72. MetaNetX ID curated (PR #220)
- H+ [extracellular] + uridine [extracellular] => H+ [cytoplasm] + uridine [cytoplasm]. uridine transport, encoded by FUI1. PMID 10827169.
- H2O [extracellular] <=> H2O [cytoplasm]. water diffusion, encoded by AQY2 or AQY1. PMID 9765289.
- 2-isopropylmalate [cytoplasm] <=> 2-isopropylmalate [extracellular]. 2-isopropylmalate transport, no gene assigned.
- 2-methylbutanol [cytoplasm] <=> 2-methylbutanol [extracellular]. 2-methyl-1-butanol transport, no gene assigned.
- 2-methylbutanal [cytoplasm] <=> 2-methylbutanal [extracellular]. 2-methylbutanal transport, no gene assigned.
- isobutyraldehyde [cytoplasm] <=> isobutyraldehyde [extracellular]. 2-methylpropanal transport, no gene assigned.
- 2-phenylethanol [extracellular] <=> 2-phenylethanol [cytoplasm]. 2-phenylethanol transport, no gene assigned.
- (S)-3-methyl-2-oxopentanoate [extracellular] <=> (S)-3-methyl-2-oxopentanoate [cytoplasm]. 3-methyl-oxopentanoate trasport, no gene assigned.
- 3-methylbutanal [cytoplasm] <=> 3-methylbutanal [extracellular]. 3-methylbutanal transport, no gene assigned. MetaNetX ID curated (PR #220)
- 4-aminobenzoate [cytoplasm] <=> 4-aminobenzoate [extracellular]. 4-aminobenzoate transport, no gene assigned.
- 7,8-diaminononanoate [extracellular] <=> 7,8-diaminononanoate [cytoplasm]. 7,8-diaminononanoate transport, no gene assigned.
- acetaldehyde [extracellular] <=> acetaldehyde [cytoplasm]. acetaldehyde transport, no gene assigned.
- citrate [extracellular] <=> citrate [cytoplasm]. citrate transport, no gene assigned.
- carbon dioxide [cytoplasm] <=> carbon dioxide [extracellular]. CO2 transport, no gene assigned.
- alpha-D-glucosamine 6-phosphate [extracellular] <=> alpha-D-glucosamine 6-phosphate [cytoplasm]. D-glucosamine 6-phosphate uniport, no gene assigned.
- 2'-deoxyadenosine [extracellular] => 2'-deoxyadenosine [cytoplasm]. deoxyadenosine transport, no gene assigned.
- deoxycytidine [extracellular] => deoxycytidine [cytoplasm]. deoxycytidine transport, no gene assigned.
- 2'-deoxyguanosine [extracellular] => 2'-deoxyguanosine [cytoplasm]. deoxyguanosine transport, no gene assigned.
- 2'-deoxyinosine [extracellular] => 2'-deoxyinosine [cytoplasm]. deoxyinosine transport, no gene assigned.
- 2'-deoxyuridine [extracellular] => 2'-deoxyuridine [cytoplasm]. deoxyuridine transport, encoded by FUI1.
- dTTP [extracellular] <=> dTTP [cytoplasm]. dTTP uniport, no gene assigned.
- ethanol [cytoplasm] <=> ethanol [extracellular]. ethanol transport, no gene assigned.
- myristate [extracellular] <=> myristate [cytoplasm]. myristate (n-C14:0) transport, no gene assigned.
- fumarate [extracellular] <=> fumarate [cytoplasm]. formate transport, no gene assigned.
- glycolaldehyde [extracellular] <=> glycolaldehyde [cytoplasm]. glycoaldehyde transport, no gene assigned.
- guanosine [extracellular] => guanosine [cytoplasm]. guanosine transport, no gene assigned.
- H+ [extracellular] => H+ [cytoplasm]. H+ diffusion, no gene assigned.
- palmitate [extracellular] <=> palmitate [cytoplasm]. hexadecanoate (n-C16:0) transport, encoded by FAT1.
- palmitoleate [extracellular] <=> palmitoleate [cytoplasm]. hexadecenoate (n-C16:1) transport, encoded by FAT1.
- hypoxanthine [extracellular] <=> hypoxanthine [cytoplasm]. hypoxanthine transport, no gene assigned.
- indol-3-ylacetaldehyde [cytoplasm] <=> indol-3-ylacetaldehyde [extracellular]. indole-3-acetaldehyde transport, no gene assigned.
- inosine [extracellular] => inosine [cytoplasm]. inosine transport, no gene assigned.
- isoamylol [cytoplasm] <=> isoamylol [extracellular]. isoamyl alcohol transport, no gene assigned.
- isobutanol [cytoplasm] <=> isobutanol [extracellular]. isobutyl alcohol transport, no gene assigned.
- L-arabinitol [extracellular] <=> L-arabinitol [cytoplasm]. L-arabinitol transport, no gene assigned.
- L-homoserine [extracellular] <=> L-homoserine [cytoplasm]. L-homoserine transport, no gene assigned.
- (S)-malate [extracellular] <=> (S)-malate [cytoplasm]. L-malate transport, no gene assigned.
- (S)-malate [extracellular] + 2-oxoglutarate [cytoplasm] <=> (S)-malate [cytoplasm] + 2-oxoglutarate [extracellular]. alpha-ketoglutarate/malate transporter, no gene assigned.
- 2-oxoglutarate [extracellular] <=> 2-oxoglutarate [cytoplasm]. 2-oxoglutarate transport, no gene assigned.
- L-sorbose [extracellular] <=> L-sorbose [cytoplasm]. L-sorbose transport, encoded by HXT15 or HXT7 or HXT6 or HXT3 or HXT13 or HXT10 or HXT4 or HXT5 or HXT8 or HXT9 or HXT16 or HXT17 or HXT11.
- NMN [extracellular] => NMN [cytoplasm]. NMN transport, no gene assigned.
- oxygen [extracellular] <=> oxygen [cytoplasm]. O2 transport, no gene assigned.
- stearate [extracellular] <=> stearate [cytoplasm]. octadecanoate (n-C18:0) transport, encoded by FAT1.
- oxaloacetate [cytoplasm] <=> oxaloacetate [extracellular]. oxaloacetate transport, no gene assigned.
- adenosine 3',5'-bismonophosphate [extracellular] <=> adenosine 3',5'-bismonophosphate [cytoplasm]. PAP uniport, no gene assigned.
- phenylacetaldehyde [cytoplasm] <=> phenylacetaldehyde [extracellular]. phenylacetaldehyde transport, no gene assigned.
- riboflavin [extracellular] => riboflavin [cytoplasm]. riboflavin transport, encoded by MCH5.
- succinate [extracellular] <=> succinate [cytoplasm]. succinate transport, no gene assigned.
- thymidine [extracellular] <=> thymidine [cytoplasm]. thymidine transport, no gene assigned.
- tryptophol [cytoplasm] <=> tryptophol [extracellular]. tryptophol transport, no gene assigned.
- 9H-xanthine [extracellular] <=> 9H-xanthine [cytoplasm]. xanthine transport, no gene assigned.
- xanthosine [extracellular] => xanthosine [cytoplasm]. xanthosine transport, no gene assigned.
- xylitol [extracellular] <=> xylitol [cytoplasm]. xylitol transport, encoded by HXT15 or FPS1.
- 14-demethyllanosterol [extracellular] <=> 14-demethyllanosterol [cytoplasm]. 14-demethyllanosterol transport, no gene assigned.
- ergosta-5,7,22,24(28)-tetraen-3beta-ol [extracellular] <=> ergosta-5,7,22,24(28)-tetraen-3beta-ol [cytoplasm]. ergosta-5,7,22,24(28)-tetraen-3beta-ol transport, no gene assigned.
- octanoate [extracellular] <=> octanoate [cytoplasm]. octanoate (n-C8:0) transport, no gene assigned.
- decanoate [extracellular] <=> decanoate [cytoplasm]. decanoate (n-C10:0) transport, no gene assigned.
- laurate [extracellular] <=> laurate [cytoplasm]. laurate (n-C12:0) transport, encoded by FAT1.
- oleate [extracellular] <=> oleate [cytoplasm]. octadecenoate (n-C18:1) transport, encoded by FAT1.
- ATP [cytoplasm] + H2O [cytoplasm] + sodium [cytoplasm] => ADP [cytoplasm] + H+ [cytoplasm] + phosphate [cytoplasm] + sodium [extracellular]. Sodium transport ATPase 5 (EC 3.6.3.7), encoded by ENA5 or ENA2 or ENA1. added after new annotation (PR #142)
- ATP [cytoplasm] + H2O [cytoplasm] + sterols [extracellular] <=> ADP [cytoplasm] + H+ [cytoplasm] + phosphate [cytoplasm] + sterols [cytoplasm]. Broad-range acid phosphatase DET1 (EC 3.1.3.-) (Decreased ergosterol transport protein 1), encoded by DET1 or YOL075C. added after new annotation (PR #142)
- glycerol 2-phosphate(2-) [extracellular] <=> glycerol 2-phosphate(2-) [cytoplasm]. glycerol 2-phosphate(2-) transport, no gene assigned. added after the Biolog update (PR #149); bigg:GLYC2Ptex;glycerol 2-phosphate(2-)_P Source | MetaNetX ID curated (PR #220)
- H+ [extracellular] + O-phospho-L-threonine [extracellular] <=> H+ [cytoplasm] + O-phospho-L-threonine [cytoplasm]. L-Threonine phosphate transport in via proton symport, no gene assigned. added after the Biolog update (PR #149); seed:rxn11407;O-phospho-L-threonine_P Source
- H+ [extracellular] + guanosine 2'-monophosphate [extracellular] <=> H+ [cytoplasm] + guanosine 2'-monophosphate [cytoplasm]. Guanosine transport via proton symport, no gene assigned. added after the Biolog update (PR #149); guanosine 2'-monophosphate_P Source
- H+ [extracellular] + 3'-GMP [extracellular] <=> H+ [cytoplasm] + 3'-GMP [cytoplasm]. Guanosine transport via proton symport(for 3'-GMP), no gene assigned. added after the Biolog update (PR #149); 3'-GMP_P Source
- H+ [extracellular] + 2-phosphoglycolate [extracellular] <=> H+ [cytoplasm] + 2-phosphoglycolate [cytoplasm]. 2-Phosphoglycolate transport in/out via proton symport, no gene assigned. added after the Biolog update (PR #149); seed:rxn05473;2-phosphoglycolate_P Source
- cysteamine S-phosphate [extracellular] <=> cysteamine S-phosphate [cytoplasm]. cysteamine S-phosphate transport via proton symport, no gene assigned. added after the Biolog update (PR #149); cysteamine S-phosphate_P Source
- H+ [extracellular] + 2-aminobutanoate [extracellular] <=> H+ [cytoplasm] + 2-aminobutanoate [cytoplasm]. 2-aminobutyrate transport, no gene assigned. added after the Biolog update (PR #149); 2-aminobutanoate_N Source
- H+ [extracellular] + uridine 2'-phosphate [extracellular] <=> H+ [cytoplasm] + uridine 2'-phosphate [cytoplasm]. Uridine 2'-phosphate transport in via proton symport, no gene assigned. added after the Biolog update (PR #149); seed:rxn11403;uridine 2'-phosphate_P Source
- H+ [extracellular] + 3'-UMP [extracellular] <=> H+ [cytoplasm] + 3'-UMP [cytoplasm]. 3'-UMP transport in via proton symport, no gene assigned. added after the Biolog update (PR #149); seed:rxn05480;3'-UMP_P Source
- H+ [extracellular] + Gly-Met [extracellular] <=> H+ [cytoplasm] + Gly-Met [cytoplasm]. Gly-Met transport via proton symport, encoded by DAL5 or PTR2. added after the Biolog update (PR #149); seed:rxn12552;Gly-Met_N Source
- H+ [extracellular] + N-phosphocreatine [extracellular] <=> H+ [cytoplasm] + N-phosphocreatine [cytoplasm]. N-phosphocreatine transport, no gene assigned. added after the Biolog update (PR #149); N-phosphocreatine_P Source
- H+ [extracellular] + creatinine [extracellular] <=> H+ [cytoplasm] + creatinine [cytoplasm]. creatinine transport, no gene assigned. added after the Biolog update (PR #149); N-phosphocreatine_P Source
- H+ [extracellular] + N(omega)-phospho-L-arginine [extracellular] <=> H+ [cytoplasm] + N(omega)-phospho-L-arginine [cytoplasm]. L-arginine phosphate transport in/out via proton symport, no gene assigned. added after the Biolog update (PR #149); seed:rxn05502;N(omega)-phospho-L-arginine_P Source
- H+ [extracellular] + triphosphate [extracellular] <=> H+ [cytoplasm] + triphosphate [cytoplasm]. Tripolyphosphate transport in via proton symport, no gene assigned. added after the Biolog update (PR #149); seed:rxn05717;triphosphate_P Source
- H+ [extracellular] + cytidine 2'-phosphate [extracellular] <=> H+ [cytoplasm] + cytidine 2'-phosphate [cytoplasm]. Cytidine- 2'- Monophosphate transport in via proton symport, no gene assigned. added after the Biolog update (PR #149); seed:rxn05724;cytidine 2'-phosphate_P Source
- H+ [extracellular] + 2',3'-cyclic UMP [extracellular] <=> H+ [cytoplasm] + 2',3'-cyclic UMP [cytoplasm]. 2',3'-Cyclic UMP transport in via proton symport, no gene assigned. added after the Biolog update (PR #149); seed:rxn11402;2',3'-cyclic UMP_P Source
- H+ [extracellular] + 3-sulfino-L-alanine [extracellular] <=> H+ [cytoplasm] + 3-sulfino-L-alanine [cytoplasm]. 3-Sulfino-L-alanine transport via proton antiport, no gene assigned. added after the Biolog update (PR #149); seed:rxn12567;3-sulfino-L-alanine_S Source
- 3'-AMP [extracellular] <=> 3'-AMP [cytoplasm]. 3AMP transport via diffusion (extracellular to periplasm), no gene assigned. added after the Biolog update (PR #149); seed:rxn07973;3'-AMP_P Source
- H+ [extracellular] + 6-O-alpha-D-glucopyranosyl-D-fructofuranose [extracellular] <=> H+ [cytoplasm] + 6-O-alpha-D-glucopyranosyl-D-fructofuranose [cytoplasm]. Palatinose transport in via proton symport, no gene assigned. added after the Biolog update (PR #149); seed:rxn05629;6-O-alpha-D-glucopyranosyl-D-fructofuranose_C Source
- H+ [extracellular] + N-acetyl-L-cysteine [extracellular] <=> H+ [cytoplasm] + N-acetyl-L-cysteine [cytoplasm]. Acetylcysteine transport via proton symport, no gene assigned. added after the Biolog update (PR #149); seed:rxn12528;N-acetyl-L-cysteine_S Source
- tetrathionate [extracellular] <=> tetrathionate [cytoplasm]. etrathionate transport via diffusion, no gene assigned. added after the Biolog update (PR #149); bigg:TETtex;tetrathionate_S Source
- H+ [extracellular] + 5-dehydro-D-gluconate [extracellular] <=> H+ [cytoplasm] + 5-dehydro-D-gluconate [cytoplasm]. 5-Dehydro-D-gluconate transport via proton symport, no gene assigned. added after the Biolog update (PR #149); rhea:28819;5-dehydro-D-gluconate_C Source
- H+ [extracellular] + Ala-Asp [extracellular] <=> H+ [cytoplasm] + Ala-Asp [cytoplasm]. ala-L-asp-L transport via proton symport, encoded by DAL5 or PTR2. added after the Biolog update (PR #149); seed:rxn12628;Ala-Asp_N Source
- H+ [extracellular] + 2',3'-cyclic CMP [extracellular] <=> H+ [cytoplasm] + 2',3'-cyclic CMP [cytoplasm]. 2',3'-Cyclic CMP transport in via proton symport, no gene assigned. added after the Biolog update (PR #149); seed:rxn11401;2',3'-cyclic CMP_P Source
- methanol [cytoplasm] => methanol [extracellular]. Methanol diffusion, no gene assigned. added after the Biolog update (PR #149); rhea:34871;methyl alpha-D-glucopyranoside_C Source
- H+ [extracellular] + methyl alpha-D-glucopyranoside [extracellular] <=> H+ [cytoplasm] + methyl alpha-D-glucopyranoside [cytoplasm]. alpha-Methyl-D-glucoside transport via proton symport, no gene assigned. added after the Biolog update (PR #149); seed:rxn12524;methyl alpha-D-glucopyranoside_C Source | MetaNetX ID curated (PR #220)
- D-tagatose [extracellular] <=> D-tagatose [cytoplasm]. D-tagatose uptake via diffusion, encoded by HXT15 or HXT7 or HXT6 or HXT3 or HXT13 or HXT10 or HXT4 or HXT1 or HXT5 or HXT8 or HXT9 or HXT16 or HXT2 or HXT17 or HXT11. added after the Biolog update (PR #149); D-tagatose_C Source
- H+ [extracellular] + Ala-Gln [extracellular] <=> H+ [cytoplasm] + Ala-Gln [cytoplasm]. Ala-Gln transport via proton symport, encoded by DAL5 or PTR2. added after the Biolog update (PR #149); seed:rxn12568;Ala-Gln_N Source
- H+ [extracellular] + Ala-Thr [extracellular] <=> H+ [cytoplasm] + Ala-Thr [cytoplasm]. Ala-Thr transport via proton symport (extracellular to cytosol), encoded by DAL5 or PTR2. added after the Biolog update (PR #149); Ala-Thr_N Source
- H+ [extracellular] + Gly-Asn [extracellular] <=> H+ [cytoplasm] + Gly-Asn [cytoplasm]. Gly-Asn transport via proton symport (extracellular to cytosol), encoded by DAL5 or PTR2. added after the Biolog update (PR #149); Gly-Asn_N Source
- glycerol 1-phosphate [extracellular] <=> glycerol 1-phosphate [cytoplasm]. glycerol 1-phosphate transport, no gene assigned. added after the Biolog update (PR #149); glycerol 1-phosphate_P Source
- H+ [extracellular] + O-phosphonatooxy-D-serine(2-) [extracellular] <=> H+ [cytoplasm] + O-phosphonatooxy-D-serine(2-) [cytoplasm]. D-O-Phosphoserine transport in/out via proton symport, no gene assigned. added after the Biolog update (PR #149); seed:rxn05639;O-phosphonatooxy-D-serine(2-)_P Source
- H+ [extracellular] + Ala-Glu [extracellular] <=> H+ [cytoplasm] + Ala-Glu [cytoplasm]. L-alanyl-L-glutamate transport in via proton symport, encoded by DAL5 or PTR2. added after the Biolog update (PR #149); rhea:35131;Ala-Glu_N Source
- H+ [extracellular] + L-cysteate [extracellular] <=> H+ [cytoplasm] + L-cysteate [cytoplasm]. L-Cysteate transport via proton symport, no gene assigned. added after the Biolog update (PR #149); seed:rxn12602;L-cysteate_S Source
- H+ [extracellular] + 2-hydroxyethane-1-sulfonate [extracellular] <=> H+ [cytoplasm] + 2-hydroxyethane-1-sulfonate [cytoplasm]. 2-Hydroxyethanesulfonate transport via proton symport, no gene assigned. added after the Biolog update (PR #149); seed:rxn12535;2-hydroxyethane-1-sulfonate_S Source
- H+ [extracellular] + 3-oxalomalate(3-) [extracellular] <=> H+ [cytoplasm] + 3-oxalomalate(3-) [cytoplasm]. 3-Oxalomalate transport via proton symport, no gene assigned. added after the Biolog update (PR #149); seed:rxn12545;3-oxalomalate(3-)_C Source
- H+ [extracellular] + Gly-Gln [extracellular] <=> H+ [cytoplasm] + Gly-Gln [cytoplasm]. Gly-Gln transport via proton symport, encoded by DAL5 or PTR2. added after the Biolog update (PR #149); seed:rxn12555;Gly-Gln_N Source
- H+ [extracellular] + N(alpha)-acetyl-L-methionine [extracellular] <=> H+ [cytoplasm] + N(alpha)-acetyl-L-methionine [cytoplasm]. N-Acetylmethionine transport via proton symport, no gene assigned. added after the Biolog update (PR #149); seed:rxn12570;N(alpha)-acetyl-L-methionine_S Source
- H+ [extracellular] + O(4)-phospho-L-tyrosine [extracellular] <=> H+ [cytoplasm] + O(4)-phospho-L-tyrosine [cytoplasm]. Phosphotyrosine transport via proton symport, no gene assigned. added after the Biolog update (PR #149); seed:rxn12580;O(4)-phospho-L-tyrosine_P Source
- H+ [extracellular] + Ala-His [extracellular] <=> H+ [cytoplasm] + Ala-His [cytoplasm]. Ala-His transport via proton symport, encoded by DAL5 or PTR2. added after the Biolog update (PR #149); seed:rxn12594;Ala-His_N Source
- thymidine 3'-monophosphate [extracellular] <=> thymidine 3'-monophosphate [cytoplasm]. thymidine 3-monophosphate transport, no gene assigned. added after the Biolog update (PR #149); thymidine 3'-monophosphate_P Source
- thymidine 5'-monophosphate [extracellular] <=> thymidine 5'-monophosphate [cytoplasm]. thymidine 5-monophosphate transport, no gene assigned. added after the Biolog update (PR #149); thymidine 5'-monophosphate_P Source
- H+ [extracellular] + Gly-Glu [extracellular] <=> H+ [cytoplasm] + Gly-Glu [cytoplasm]. Gly-Glu transport via proton symport (extracellular to cytosol), encoded by DAL5 or PTR2. added after the Biolog update (PR #149); Gly-Glu_N Source
- 2',3'-cyclic GMP [extracellular] <=> 2',3'-cyclic GMP [cytoplasm]. 23cGMP transport via diffusion (extracellular to periplasm), no gene assigned. added after the Biolog update (PR #149); seed:rxn07927;2',3'-cyclic GMP_P Source
- H+ [extracellular] + 2-phospho-D-glyceric acid [extracellular] <=> 2-phospho-D-glyceric acid [cytoplasm] + H+ [cytoplasm]. D-Glycerate 2-phosphate transport in/out via proton symport, no gene assigned. added after the Biolog update (PR #149); seed:rxn05474;2-phospho-D-glyceric acid_P Source
- H+ [extracellular] + 3-phosphonato-D-glycerate(3-) [extracellular] <=> 3-phosphonato-D-glycerate(3-) [cytoplasm] + H+ [cytoplasm]. 3-Phospho-D-glycerate transport in/out via proton symport, no gene assigned. added after the Biolog update (PR #149); seed:rxn05479;3-phosphonato-D-glycerate(3-)_P Source
- D-glucose 1-phosphate [extracellular] <=> D-glucose 1-phosphate [cytoplasm]. D-glucose 1-phosphate transport via diffusion, no gene assigned. added after the Biolog update (PR #149); seed:rxn08545;D-glucose 1-phosphate_P Source
- carbamoyl phosphate [extracellular] <=> carbamoyl phosphate [cytoplasm]. carbamoyl phosphate nuclear transport via diffusion, no gene assigned. added after the Biolog update (PR #149); seed:rxn09823;carbamoyl phosphate_P Source
- H+ [extracellular] + Met-Ala [extracellular] <=> H+ [cytoplasm] + Met-Ala [cytoplasm]. Met-Ala transport via proton symport (extracellular to cytosol), encoded by DAL5 or PTR2. added after the Biolog update (PR #149); Met-Ala_N Source
- H+ [extracellular] + 3-phospho-serine [extracellular] <=> 3-phospho-serine [cytoplasm] + H+ [cytoplasm]. O-Phospho-L-serine transport in via proton symport, no gene assigned. added after the Biolog update (PR #149); seed:rxn05640;3-phospho-serine_P Source
- H+ [extracellular] + GMP [extracellular] <=> GMP [cytoplasm] + H+ [cytoplasm]. GMP transport via proton symport, no gene assigned. added after the Biolog update (PR #149); seed:rxn05471;GMP_P Source
- myo-inositol hexakisphosphate [extracellular] <=> myo-inositol hexakisphosphate [cytoplasm]. myo-inositol phosphate transport via diffusion (extracellular to periplasm), no gene assigned. added after the Biolog update (PR #149); seed:rxn08925;myo-inositol hexakisphosphate_P Source
- D-glucose 6-phosphate [extracellular] <=> D-glucose 6-phosphate [cytoplasm]. D-glucose 6-phosphate transport, no gene assigned. added after the Biolog update (PR #149); bigg:G6Ptex;D-glucose 6-phosphate_P Source | MetaNetX ID curated (PR #220)
- UMP [extracellular] <=> UMP [cytoplasm]. UMP transport, no gene assigned. added after the Biolog update (PR #149); rhea:27926;UMP_P Source
- H+ [extracellular] + phosphoenolpyruvate [extracellular] <=> H+ [cytoplasm] + phosphoenolpyruvate [cytoplasm]. Phosphoenolpyruvate transport in via proton symport, no gene assigned. added after the Biolog update (PR #149); seed:rxn05630;phosphoenolpyruvate_P Source
- D-mannose 6-phosphate [extracellular] <=> D-mannose 6-phosphate [cytoplasm]. Mannose 6-phosphate transport via diffusion (extracellular to periplasm), no gene assigned. added after the Biolog update (PR #149); seed:rxn08880;D-mannose 6-phosphate_P Source
- H+ [extracellular] + O-phosphoethanolamine [extracellular] <=> H+ [cytoplasm] + O-phosphoethanolamine [cytoplasm]. O-Phosphoryl-Ethanolamine transport in via proton symport, encoded by DNF2. added after the Biolog update (PR #149); seed:rxn05716;O-phosphoethanolamine_P Source
- H+ [extracellular] + 6-phospho-D-gluconate [extracellular] <=> 6-phospho-D-gluconate [cytoplasm] + H+ [cytoplasm]. 6-Phospho-D-gluconate transport in/out via proton symport, no gene assigned. added after the Biolog update (PR #149); seed:rxn05482;6-phospho-D-gluconate_P Source
- H+ [extracellular] + D-mannose 1-phosphate [extracellular] <=> D-mannose 1-phosphate [cytoplasm] + H+ [cytoplasm]. MAN1P transport in/out via proton symport, no gene assigned. added after the Biolog update (PR #149); seed:rxn05609;D-mannose 1-phosphate_P Source
- 2 H+ [extracellular] + diphosphate [extracellular] <=> diphosphate [cytoplasm] + 2 H+ [cytoplasm]. Pyrophosphate transport in via proton symport, no gene assigned. added after the Biolog update (PR #149); seed:rxn11395;diphosphate_P Source
- choline phosphate [extracellular] <=> choline phosphate [cytoplasm]. Choline phosphate intracellular transport, no gene assigned. added after the Biolog update (PR #149); choline phosphate_P Source
- thiosulfate [extracellular] <=> thiosulfate [cytoplasm]. thiosulfate transport, no gene assigned. added after the Biolog update (PR #149); rhea:32807;thiosulfate_S Source
- H+ [extracellular] + AMP [extracellular] <=> AMP [cytoplasm] + H+ [cytoplasm]. AMP transport in/out via proton symport, no gene assigned. added after the Biolog update (PR #149); seed:rxn05497;AMP_P Source
- 2',3'-cyclic AMP [extracellular] <=> 2',3'-cyclic AMP [cytoplasm]. 23cAMP transport via diffusion (extracellular to periplasm), no gene assigned. added after the Biolog update (PR #149); seed:rxn07925;2',3'-cyclic AMP_P Source
- H+ [extracellular] + adenosine 2'-phosphate [extracellular] <=> adenosine 2'-phosphate [cytoplasm] + H+ [cytoplasm]. Adenosine- 2'-Monophosphate transport in via proton symport, no gene assigned. added after the Biolog update (PR #149); seed:rxn05721;CMP_P Source
- H+ [extracellular] + CMP [extracellular] <=> CMP [cytoplasm] + H+ [cytoplasm]. CMP transport in/out via proton symport, no gene assigned. added after the Biolog update (PR #149); seed:rxn05525;CMP_P Source
- D-Glucosamine [extracellular] <=> D-Glucosamine [cytoplasm]. D-glucosamine transport via diffusion (extracellular to periplasm), no gene assigned. added after the Biolog update (PR #149); seed:rxn08593;D-Glucosamine_C Source
- glycerone [extracellular] <=> glycerone [cytoplasm]. Dihydroxyacetone transport via facilitated diffusion, no gene assigned. added after the Biolog update (PR #149); seed:rxn05532;glycerone_C Source
- H+ [extracellular] + Ala-Leu [extracellular] <=> H+ [cytoplasm] + Ala-Leu [cytoplasm]. Ala-Leu transport via proton symport (extracellular to cytosol), encoded by DAL5 or PTR2. added after the Biolog update (PR #149); Ala-Leu_N Source
- H+ [extracellular] + Ala-Gly [extracellular] <=> H+ [cytoplasm] + Ala-Gly [cytoplasm]. L-alanylglycine transport via proton antiport, encoded by DAL5 or PTR2. added after the Biolog update (PR #149); seed:rxn12625;Ala-Gly_N Source
- N-acetyl-L-glutamate [extracellular] <=> N-acetyl-L-glutamate [cytoplasm]. N-acetyl-L-glutamate transport, no gene assigned. added after the Biolog update (PR #149); N-acetyl-L-glutamate_N Source
- H+ [extracellular] + lipoamide [extracellular] <=> H+ [cytoplasm] + lipoamide [cytoplasm]. Lipoamide transport via proton symport, no gene assigned. added after the Biolog update (PR #149); seed:rxn12577;lipoamide_S Source
- L-Methionine S-oxide [extracellular] <=> L-Methionine S-oxide [cytoplasm]. L-methionine S-oxide transport via diffusion (extracellular), no gene assigned. added after the Biolog update (PR #149); seed:rxn08915;L-Methionine S-oxide_S Source
- H+ [extracellular] + cysteamine [extracellular] <=> H+ [cytoplasm] + cysteamine [cytoplasm]. Cysteamine transport via proton antiport, no gene assigned. added after the Biolog update (PR #149); seed:rxn12622;cysteamine S-phosphate_P Source
- H+ [extracellular] + Ca(2+) [extracellular] <=> H+ [cytoplasm] + Ca(2+) [cytoplasm]. Ca(2+) transport, encoded by SMF1. added for BiomassUpdate (PR #174)
- chloride [extracellular] <=> chloride [cytoplasm]. chloride transport, encoded by BOR1. added for BiomassUpdate (PR #174)
- H+ [extracellular] + Cu2(+) [extracellular] <=> H+ [cytoplasm] + Cu2(+) [cytoplasm]. Cu2(+) transport, encoded by SMF1. added for BiomassUpdate (PR #174)
- H+ [extracellular] + Mn(2+) [extracellular] <=> H+ [cytoplasm] + Mn(2+) [cytoplasm]. Mn(2+) transport, encoded by ALR1. added for BiomassUpdate (PR #174)
- H+ [extracellular] + Zn(2+) [extracellular] <=> H+ [cytoplasm] + Zn(2+) [cytoplasm]. Zn(2+) transport, encoded by ZRT1 or ZRT2. added for BiomassUpdate (PR #174)
- H+ [extracellular] + Mg(2+) [extracellular] <=> H+ [cytoplasm] + Mg(2+) [cytoplasm]. Mg(2+) transport, encoded by HIP1 or ALR1. added for BiomassUpdate (PR #174)
- ethyl hexanoate [cytoplasm] <=> ethyl hexanoate [extracellular]. ethyl hexanoate transport, no gene assigned. added for FA ester pathways (PR #190)
- ethyl octanoate [cytoplasm] <=> ethyl octanoate [extracellular]. ethyl octanoate transport, no gene assigned. added for FA ester pathways (PR #190)
- ethyl butanoate [cytoplasm] <=> ethyl butanoate [extracellular]. ethyl butanoate transport, no gene assigned. added for FA ester pathways (PR #190)
- hexyl acetate [cytoplasm] => hexyl acetate [extracellular]. hexyl acetate transport, no gene assigned. added for FA ester pathways (PR #190)
- ethyl decanoate [cytoplasm] => ethyl decanoate [extracellular]. ethyl decanoate transport, no gene assigned. added for FA ester pathways (PR #190)
- propanal [cytoplasm] <=> propanal [extracellular]. propanal transport, cytosol, no gene assigned. added for FA ester pathways (PR #190)
- propanol [cytoplasm] <=> propanol [extracellular]. 1-propyl alcohol transport, cytosol, no gene assigned. added for FA ester pathways (PR #190)
- methional [cytoplasm] <=> methional [extracellular]. methional transport, cytosol, no gene assigned. added for FA ester pathways (PR #190)
- methionol [cytoplasm] <=> methionol [extracellular]. methionol transport, cytosol, no gene assigned. added for FA ester pathways (PR #190)
- (4-hydroxyphenyl)acetaldehyde [cytoplasm] <=> (4-hydroxyphenyl)acetaldehyde [extracellular]. (4-hydroxyphenyl)acetaldehyde transport, cytosol, no gene assigned. added for FA ester pathways (PR #190)
- tyrosol [cytoplasm] <=> tyrosol [extracellular]. tyrosol transport, cytosol, no gene assigned. added for FA ester pathways (PR #190)
- tyrosyl acetate [cytoplasm] => tyrosyl acetate [extracellular]. tyrosyl acetate transport, no gene assigned. added for FA ester pathways (PR #190)
- methionyl acetate [cytoplasm] => methionyl acetate [extracellular]. methionyl acetate transport, no gene assigned. added for FA ester pathways (PR #190)
- propyl acetate [cytoplasm] => propyl acetate [extracellular]. propyl acetate transport, no gene assigned. added for FA ester pathways (PR #190)
- ethyl (2S)-lactate [cytoplasm] <=> ethyl (2S)-lactate [extracellular]. ethyl-(2S)-lactate transport, no gene assigned. Volatile esters and polyphosphate curation (PR #337)
- ethyl (2R)-lactate [cytoplasm] <=> ethyl (2R)-lactate [extracellular]. ethyl-(2R)-lactate transport, no gene assigned. Volatile esters and polyphosphate curation (PR #337)
- diethyl succinate [cytoplasm] <=> diethyl succinate [extracellular]. diethyl-succinate transport, no gene assigned. Volatile esters and polyphosphate curation (PR #337)
- monoethyl succinate [cytoplasm] <=> monoethyl succinate [extracellular]. monoethyl-succinate transport, no gene assigned. Volatile esters and polyphosphate curation (PR #337)
- ethyl benzoate [cytoplasm] <=> ethyl benzoate [extracellular]. ethyl-benzoate transport, no gene assigned. Volatile esters and polyphosphate curation (PR #337)
- ethyl pyruvate [cytoplasm] <=> ethyl pyruvate [extracellular]. ethyl-pyruvate transport, no gene assigned. Volatile esters and polyphosphate curation (PR #337)
- benzyl acetate [cytoplasm] <=> benzyl acetate [extracellular]. benzyl-acetate transport, no gene assigned. Volatile esters and polyphosphate curation (PR #337)
- ethyl isobutyrate [cytoplasm] <=> ethyl isobutyrate [extracellular]. ethyl-isobutyrate transport, no gene assigned. Volatile esters and polyphosphate curation (PR #337)
- ethyl 2-methylbutyrate [cytoplasm] <=> ethyl 2-methylbutyrate [extracellular]. ethyl-2-methylbutyrate transport, no gene assigned. Volatile esters and polyphosphate curation (PR #337)